Aminobenzoate degradation in Intrasporangium chromatireducens Q5-1
Subsystem of 584657.9 (emmamglass/ProbioticsAndWomensHealth), a genome-scale metabolic model of Intrasporangium chromatireducens Q5-1. It holds 9 reactions and 16 genes.
The model file names no subsystems; reactions are grouped by the subsystem or pathway that their identifiers have in BiGG, VMH, KEGG or MetaCyc, so a group may be only a fragment of its pathway.
Identifiers like serw:FY030_09950 are KEGG genes, often of other species, which seem to stand in for this genome's matching genes.

1. Benzoyl phosphate phosphohydrolase (rxn01034_c), EC 3.6.1.7
   Benzoyl phosphate + H2O => Phosphate + H+ + Benzoate  (cytosol)
   Genes: serw:FY030_09950

2. Nitrile aminohydrolase (rxn03870_c), EC 3.5.5.1
   Cyanobenzene + 2 H2O <=> NH3 + Benzoate  (cytosol)
   Genes: swi:Swit_2469

3. vanillin:NAD oxidoreductase (rxn03969_c), EC 1.2.1.67
   Vanillin + H2O + NAD <=> NADH + 2 H+ + Vanillate  (cytosol)
   Genes: kfv:AS188_04780 or pstg:E8M01_18255 or phr:C6569_00880

4. vanillate:oxygen oxidoreductase (demethylating) (rxn03586_c), EC 1.14.13.82
   Vanillate + NADH + O2 + H+ => Protocatechuate + H2O + NAD + Formaldehyde  (cytosol)
   Genes: hfr:G5S34_21675

5. Acylamide aminohydrolase (rxn03869_c), EC 3.5.1.4
   Benzamide + H2O => NH3 + Benzoate  (cytosol)
   Genes: lagg:B0E33_10030 or ars:ADJ73_03865 or rer:RER_57950 or fbt:D770_25305 or vei:Veis_0353 or mvq:MYVA_1393

6. (S)-2-Hydroxy-2-Phenylacetate:Acceptor 2-Oxidoreductase (rxn07479_c), EC 1.1.99.31
   (S)-Mandelate + FMN <=> Benzoylformate + FMNH2  (cytosol)
   Genes: bhm:D558_0941

7. 4-Hydroxybenzoate Carboxy-Lyase (Phenol-Forming) (rxn00921_c), EC 4.1.1.61
   4-Hydroxybenzoate + H+ => Phenol + CO2  (cytosol)
   Genes: paut:Pdca_67660

8. phenol,NADPH:oxogen oxidoreductase (2-hydroxylating) (rxn00586_c), EC 1.14.13.7
   NADPH + O2 + H+ + Phenol => H2O + NADP + Catechol  (cytosol)
   Genes: apn:Asphe3_36590

9. 4-nitrophenol,NADH:oxygen oxidoreductase (2-hydroxylating) (rxn02165_c), EC 1.14.13.29
   PNP + NADH + O2 + H+ <=> 4-Nitrocatechol + H2O + NAD  (cytosol)
   Genes: rxy:Rxyl_1858